One subsystem of Gut microbiome atlas model msp_0321, a genome-scale metabolic model of [Clostridium] sp. CAG:411 (metagenomic species pangenome msp_0321): 19 reactions.
The model file names no subsystems; reactions are grouped by the subsystem or pathway that their identifiers have in BiGG, VMH, KEGG or MetaCyc, so a group may be only a fragment of its pathway.

reaction | equation | compartment | EC | gene rule | PMID
UDPglucose 4-epimerase | UDP-glucose ⇌ UDP-galactose | cytosol | 5.1.3.2 | - | -
UDP-D-galactopyranose furanomutase | UDP-galactose ⇌ UDP-D-galacto-1,4-furanose | cytosol | 5.4.99.9 | - | -
UDPglucose:alpha-D-galactose-1-phosphate uridylyltransferase | UDP-glucose + D-Galactose 1-phosphate ⇌ UDP-galactose + Glucose-1-phosphate | cytosol | 2.7.7.12 | - | -
Galactosylglycerol galactohydrolase | H2O + Galactosylglycerol → Glycerol + Galactose | cytosol | 3.2.1.22 | - | -
ATP:D-galactose 1-phosphotransferase | ATP + Galactose → ADP + D-Galactose 1-phosphate | cytosol | 2.7.1.6 | - | -
1-alpha-D-Galactosyl-myo-inositol galactohydrolase | H2O + Galactinol → Galactose + L-Inositol | cytosol | 3.2.1.22 | - | -
Epimelibiose galactohydrolase | H2O + Epimelibiose → Galactose + D-Mannose | cytosol | 3.2.1.22 | - | -
Melibiitol galactohydrolase | H2O + Melibiitol → Galactose + Sorbitol | cytosol | 3.2.1.22 | - | -
ATP:D-tagatose-6-phosphate 1-phosphotransferase | ATP + D-Tagatose 6-phosphate → ADP + D-Tagatose 1,6-biphosphate | cytosol | 2.7.1.11, 2.7.1.144, 2.7.1.145, 2.7.1.56 | - | -
ITP:D-Tagatose 6-phosphate 1-phosphotransferase | ITP + D-Tagatose 6-phosphate ⇌ IDP + D-Tagatose 1,6-biphosphate | cytosol | 2.7.1.11 | - | -
CTP:D-Tagatose 6-phosphate 1-phosphotransferase | CTP + D-Tagatose 6-phosphate → CDP + D-Tagatose 1,6-biphosphate | cytosol | 2.7.1.11 | - | -
UTP:D-Tagatose 6-phosphate 1-phosphotransferase | UTP + D-Tagatose 6-phosphate → UDP + D-Tagatose 1,6-biphosphate | cytosol | 2.7.1.11 | - | -
a-galactosidase (stachyose) | H2O + Stachyose → Galactose + Melitose | cytosol | 3.2.1.22 | - | -
Raffinose galactohydrolase | H2O + Melitose → Sucrose + Galactose | cytosol | 3.2.1.22 | - | -
alpha-D-Glucoside glucohydrolase | H2O + Sucrose → D-Glucose + D-Fructose | cytosol | 3.2.1.20, 3.2.1.26, 3.2.1.48 | - | -
Raffinose fructohydrolase | H2O + Melitose → D-Fructose + Melibiose | cytosol | 3.2.1.26 | - | -
alpha-D-Glucoside glucohydrolase | H2O + Melibiose → D-Glucose + Galactose | cytosol | 3.2.1.20, 3.2.1.22 | - | -
Stachyose fructohydrolase | H2O + Stachyose → D-Fructose + Manninotriose | cytosol | 3.2.1.26 | - | -
rxn03838 | H2O + Manninotriose → Galactose + Melibiose | cytosol | 3.2.1.22 | - | -

Subsystem: Galactose metabolism